Cofactor and Prosthetic Group Biosynthesis in an organism or community that the file does not name (part 1 of 2)
Subsystem of iEcE24377_1341 (pascalaldo/bigg_models_data), a genome-scale metabolic model of an organism or community that the file does not name. It holds 228 reactions and 180 genes.

- CoA + apoprotein -> H+ + acyl carrier protein + Adenosine 3',5'-bisphosphate in the cytosol. acyl-carrier protein synthase (EC 2.7.8.7), encoded by EcE24377A_3957 or EcE24377A_2849.
- chorismate + L-Glutamine -> 4-amino-4-deoxychorismate + L-Glutamate in the cytosol. 4-amino-4-deoxychorismate synthase (EC 2.6.1.85), encoded by EcE24377A_3830 and EcE24377A_2040.
- 4-amino-4-deoxychorismate -> H+ + 4-Aminobenzoate + Pyruvate in the cytosol. 4-aminobenzoate synthase (EC 4.1.3.38), encoded by EcE24377A_1217.
- 4-Aminobenzoate + 6-hydroxymethyl-dihydropterin pyrophosphate -> Diphosphate + Dihydropteroate in the cytosol. dihydropteroate synthase (EC 2.5.1.15), encoded by EcE24377A_3662.
- Dihydropteroate + L-Glutamate + ATP -> 7,8-Dihydrofolate + ADP + H+ + Phosphate in the cytosol. dihydrofolate synthase (EC 6.3.2.12, 6.3.2.17), encoded by EcE24377A_2609.
- H+ + NADPH + 7,8-Dihydrofolate <-> 5,6,7,8-Tetrahydrofolate + NADP+ in the cytosol. dihydrofolate reductase (EC 1.5.1.3), encoded by EcE24377A_1815 or EcE24377A_0052.
- Pyruvate + H+ + Glyceraldehyde 3-phosphate -> 1-deoxy-D-xylulose 5-phosphate + CO2 in the cytosol. 1-deoxy-D-xylulose 5-phosphate synthase (EC 2.2.1.7), encoded by EcE24377A_0451.
- 1-deoxy-D-xylulose 5-phosphate + H+ + NADPH -> 2-C-methyl-D-erythritol 4-phosphate + NADP+ in the cytosol. 1-deoxy-D-xylulose reductoisomerase (EC 1.1.1.267), encoded by EcE24377A_0177.
- 2-C-methyl-D-erythritol 4-phosphate + H+ + CTP -> Diphosphate + 4-(cytidine 5'-diphospho)-2-C-methyl-D-erythritol in the cytosol. 2-C-methyl-D-erythritol 4-phosphate cytidylyltransferase (EC 2.7.7.60), encoded by EcE24377A_3048.
- ATP + 4-(cytidine 5'-diphospho)-2-C-methyl-D-erythritol -> ADP + H+ + 2-phospho-4-(cytidine 5'-diphospho)-2-C-methyl-D-erythritol in the cytosol. 4-(cytidine 5'-diphospho)-2-C-methyl-D-erythritol kinase (EC 2.7.1.148), encoded by EcE24377A_1356.
- 2-phospho-4-(cytidine 5'-diphospho)-2-C-methyl-D-erythritol -> 2-C-methyl-D-erythritol 2,4-cyclodiphosphate + CMP in the cytosol. 2-C-methyl-D-erythritol 2,4-cyclodiphosphate synthase (EC 4.6.1.12), encoded by EcE24377A_3047.
- 2 Flavodoxin reduced + H+ + 2-C-methyl-D-erythritol 2,4-cyclodiphosphate -> H2O + 1-hydroxy-2-methyl-2-(E)-butenyl 4-diphosphate + 2 flavodoxin semi oxidized in the cytosol. 2C-methyl-D-erythritol 2,4 cyclodiphosphate dehydratase, encoded by (EcE24377A_3221 and EcE24377A_2799) or (EcE24377A_0712 and EcE24377A_2799).
- 1-hydroxy-2-methyl-2-(E)-butenyl 4-diphosphate + H+ + NADH -> Dimethylallyl diphosphate + H2O + NAD+ in the cytosol. 1-hydroxy-2-methyl-2-(E)-butenyl 4-diphosphate reductase (dmpp) (EC 1.17.1.2), encoded by EcE24377A_0029.
- Dimethylallyl diphosphate + Isopentenyl diphosphate -> Diphosphate + Geranyl diphosphate in the cytosol. dimethylallyltranstransferase (EC 2.5.1.1), encoded by EcE24377A_0452.
- Isopentenyl diphosphate + Geranyl diphosphate -> Farnesyl diphosphate + Diphosphate in the cytosol. geranyltranstransferase (EC 2.5.1.10), encoded by EcE24377A_0452.
- Farnesyl diphosphate + H2O + Protoheme -> Diphosphate + Heme O in the cytosol. Heme O synthase (EC 2.5.1.-), encoded by EcE24377A_0463.
- Farnesyl diphosphate + 5 Isopentenyl diphosphate -> 5 Diphosphate + all-trans-Octaprenyl diphosphate in the cytosol. Octaprenyl pyrophosphate synthase (EC 2.5.1.90), encoded by EcE24377A_3673.
- H+ + 1,4-Dihydroxy-2-naphthoate + all-trans-Octaprenyl diphosphate -> Diphosphate + 2-Demethylmenaquinol 8 + CO2 in the cytosol. 1,4-dihydroxy-2-naphthoate octaprenyltransferase (EC 2.5.1.74), encoded by EcE24377A_4466.
- S-Adenosyl-L-methionine + 2-Demethylmenaquinol 8 -> Menaquinol 8 + H+ + S-Adenosyl-L-homocysteine in the cytosol. S-adenosylmethione:2-demthylmenaquinole methyltransferase (menaquinone 8) (EC 2.1.1.163), encoded by EcE24377A_4354.
- 4-Hydroxybenzoate + all-trans-Octaprenyl diphosphate -> 3-Octaprenyl-4-hydroxybenzoate + Diphosphate in the cytosol. Hydroxybenzoate octaprenyltransferase (EC 2.5.1.39), encoded by EcE24377A_4593.
- 3-Octaprenyl-4-hydroxybenzoate + H+ -> 2-Octaprenylphenol + CO2 in the cytosol. Octaprenyl-hydroxybenzoate decarboxylase (EC 4.1.1.98), encoded by EcE24377A_4362 and EcE24377A_2605.
- 0.5 O2 + 2-Octaprenylphenol -> 2-Octaprenyl-6-hydroxyphenol in the cytosol. 2-Octaprenylphenol hydroxylase, encoded by EcE24377A_4356.
- S-Adenosyl-L-methionine + 2-Octaprenyl-6-hydroxyphenol -> 2-Octaprenyl-6-methoxyphenol + H+ + S-Adenosyl-L-homocysteine in the cytosol. 2-octaprenyl-6-hydroxyphenol methylase (EC 2.1.1.222), encoded by EcE24377A_2527.
- 0.5 O2 + 2-Octaprenyl-6-methoxyphenol -> 2-Octaprenyl-6-methoxy-1,4-benzoquinol in the cytosol. 2-octaprenyl-6-methoxyphenol hydroxylase, encoded by EcE24377A_3235.
- 2-Octaprenyl-6-methoxy-1,4-benzoquinol + S-Adenosyl-L-methionine -> 2-Octaprenyl-3-methyl-6-methoxy- 1,4-benzoquinol + H+ + S-Adenosyl-L-homocysteine in the cytosol. 2-Octaprenyl-6-methoxy-benzoquinol methylase (EC 2.1.1.201), encoded by EcE24377A_4354.
- 2-Octaprenyl-3-methyl-6-methoxy- 1,4-benzoquinol + 0.5 O2 -> 2-Octaprenyl-3-methyl-5-hydroxy-6-methoxy-1,4-benzoquinol in the cytosol. 2-Octaprenyl-3-methyl-6-methoxy-1,4-benzoquinol hydroxylase, encoded by EcE24377A_0692.
- S-Adenosyl-L-methionine + 2-Octaprenyl-3-methyl-5-hydroxy-6-methoxy-1,4-benzoquinol -> Ubiquinol-8 + H+ + S-Adenosyl-L-homocysteine in the cytosol. 3-Dimethylubiquinonol 3-methyltransferase (EC 2.1.1.64), encoded by EcE24377A_2527.
- 2-Octaprenyl-3-methyl-6-methoxy- 1,4-benzoquinol + 2 ATP + 3 H2O + NAD+ -> 2-Octaprenyl-3-methyl-5-hydroxy-6-methoxy-1,4-benzoquinol + 2 ADP + 2 Phosphate + NADH + 3 H+ in the cytosol. 2-Octaprenyl-3-methyl-6-methoxy-1,4-benzoquinol hydroxylase (anaerobic), no gene assigned.
- 2 ATP + 3 H2O + 2-Octaprenyl-6-methoxyphenol + NAD+ -> 2-Octaprenyl-6-methoxy-1,4-benzoquinol + 2 ADP + 3 H+ + 2 Phosphate + NADH in the cytosol. 2-octaprenyl-6-methoxyphenol hydroxylase (anaerobic), no gene assigned.
- 3 H2O + NAD+ + 2-Octaprenylphenol + 2 ATP -> 2 ADP + 3 H+ + 2 Phosphate + NADH + 2-Octaprenyl-6-hydroxyphenol in the cytosol. 2-Octaprenylphenol hydroxylase (anaerobic), no gene assigned.
- Farnesyl diphosphate + 8 Isopentenyl diphosphate -> 8 Diphosphate + Undecaprenyl diphosphate in the cytosol. Undecaprenyl diphosphate synthase (EC 2.5.1, 2.5.1.31, 2.5.1.), encoded by EcE24377A_0178.
- Isopentenyl diphosphate <-> Dimethylallyl diphosphate in the cytosol. isopentenyl-diphosphate D-isomerase (EC 5.3.3.2), encoded by EcE24377A_3215.
- H+ + 1-hydroxy-2-methyl-2-(E)-butenyl 4-diphosphate + NADH -> H2O + Isopentenyl diphosphate + NAD+ in the cytosol. 1-hydroxy-2-methyl-2-(E)-butenyl 4-diphosphate reductase (ipdp) (EC 1.17.1.2), encoded by EcE24377A_0029.
- 2-C-methyl-D-erythritol 2,4-cyclodiphosphate + NADH -> H2O + 1-hydroxy-2-methyl-2-(E)-butenyl 4-diphosphate + NAD+ in the cytosol. 2C methyl D erythritol 2 4 cyclodiphosphate dehydratase, encoded by EcE24377A_2799.
- 1-deoxy-D-xylulose 5-phosphate + O-Phospho-4-hydroxy-L-threonine + NAD+ -> 2 H2O + Pyridoxine 5'-phosphate + H+ + Phosphate + NADH + CO2 in the cytosol. Pyridoxine 5'-phosphate synthase, encoded by EcE24377A_0056 and EcE24377A_2850.
- NAD+ + Pyridoxine 5'-phosphate -> H+ + Pyridoxal 5'-phosphate + NADH in the cytosol. pyridoxine 5'-phosphate oxidase (anaerboic, no gene assigned.
- Pyridoxal 5'-phosphate + D-Alanine -> Pyridoxamine 5'-phosphate + Pyruvate in the cytosol. D-alanine transaminase, encoded by EcE24377A_2836 or EcE24377A_0943.
- H2O + Pyridoxamine 5'-phosphate -> Phosphate + Pyridoxamine in the cytosol. hypothetical enyme (EC 3.1.3.74), no gene assigned.
- ATP + Pyridoxamine -> Pyridoxamine 5'-phosphate + ADP + H+ in the cytosol. pyridoxamine kinase (EC 2.7.1.35), encoded by EcE24377A_2705.
- H2O + Pyridoxamine 5'-phosphate + O2 -> Hydrogen peroxide + Pyridoxal 5'-phosphate + Ammonium in the cytosol. pyridoxamine 5'-phosphate oxidase (EC 1.4.3.5), encoded by EcE24377A_1848.
- Pyridoxal 5'-phosphate + L-Alanine -> Pyruvate + Pyridoxamine 5'-phosphate in the cytosol. alanine transaminase, encoded by EcE24377A_0943 or EcE24377A_2836.
- H2O + Pyridoxal 5'-phosphate -> Phosphate + Pyridoxal in the cytosol. Pyridoxal 5-phosphate phosphatase (EC 3.1.3.74), encoded by EcE24377A_0482 or EcE24377A_4347 or EcE24377A_0793.
- ATP + Pyridoxal -> H+ + ADP + Pyridoxal 5'-phosphate in the cytosol. pyridoxal kinase (EC 2.7.1.35), encoded by EcE24377A_1846 or EcE24377A_2705.
- O2 + Pyridoxine 5'-phosphate -> Hydrogen peroxide + Pyridoxal 5'-phosphate in the cytosol. pyridoxine 5'-phosphate oxidase (EC 1.4.3.5), encoded by EcE24377A_1848.
- Pyridoxine 5'-phosphate + H2O -> Phosphate + Pyridoxine in the cytosol. Pyridoxine 5-phosphate phosphatase (EC 3.1.3.74), encoded by EcE24377A_0793.
- ATP + Pyridoxine -> ADP + Pyridoxine 5'-phosphate + H+ in the cytosol. pyridoxine kinase (EC 2.7.1.35), encoded by EcE24377A_2705.
- 1-deoxy-D-xylulose 5-phosphate + ATP + IscS with bound sulfur + H+ + NADPH + dehydroglycine -> Diphosphate + 2 H2O + IscS sulfur acceptor protein + 4-Methyl-5-(2-phosphoethyl)-thiazole + AMP + NADP+ + CO2 in the cytosol. thiazole phosphate synthesis, encoded by EcE24377A_2815 and EcE24377A_4534 and EcE24377A_4531 and EcE24377A_0455 and EcE24377A_4533.
- H+ + 4-Methyl-5-(2-phosphoethyl)-thiazole + 2-Methyl-4-amino-5-hydroxymethylpyrimidine diphosphate -> Diphosphate + Thiamin monophosphate in the cytosol. thiamine-phosphate diphosphorylase (EC 2.5.1.3), encoded by EcE24377A_4535.
- ATP + Thiamin monophosphate -> ADP + Thiamine diphosphate in the cytosol. thiamine-phosphate kinase (EC 2.7.4.16), encoded by EcE24377A_0448.
- H2O + Thiamine diphosphate -> Thiamin monophosphate + H+ + Phosphate in the cytosol. thiamin pyrophosphatase (EC 3.6.1, 3.6.1.-, 3.6.1.15), encoded by EcE24377A_1297.
- ADP + Thiamine diphosphate + H+ -> Phosphate + adenosine thiamine triphosphate in the cytosol. ThDP adenylyl transferase (EC 2.7.7), no gene assigned.
- IscS sulfur acceptor protein + L-Cysteine -> L-Alanine + IscS with bound sulfur in the cytosol. ISC Cysteine desulfuration, encoded by EcE24377A_2815.
- L-Alanine + Pimeloyl-[acyl-carrier protein] -> 8-Amino-7-oxononanoate + acyl carrier protein + CO2 in the cytosol. 8-amino-7-oxononanoate synthase (EC 2.3.1.47), encoded by EcE24377A_0839.
- S-Adenosyl-L-methionine + 8-Amino-7-oxononanoate <-> 7,8-Diaminononanoate + S-Adenosyl-4-methylthio-2-oxobutanoate in the cytosol. adenosylmethionine-8-amino-7-oxononanoate transaminase (EC 2.6.1.62), encoded by EcE24377A_0837.
- 7,8-Diaminononanoate + CO2 + ATP -> ADP + 3 H+ + Phosphate + Dethiobiotin in the cytosol. dethiobiotin synthase (EC 6.3.3.3), encoded by EcE24377A_0841.
- [2Fe-2S] iron-sulfur cluster + S-Adenosyl-L-methionine + Dethiobiotin -> 5'-Deoxyadenosine + [2Fe-1S] desulfurated iron-sulfur cluster + H+ + Biotin + L-Methionine in the cytosol. Biotin synthase, encoded by EcE24377A_0838.
- IscS with bound sulfur + IscU scaffold protein + [2Fe-1S] desulfurated iron-sulfur cluster -> IscS sulfur acceptor protein + 4 H+ + IscU with bound [2Fe-2S] cluster in the cytosol. ISC [2Fe-2S] regeneration, encoded by EcE24377A_2815 and EcE24377A_2814.
- 2 Fe2+ + 2 IscS with bound sulfur + FADH2 + IscU with bound [2Fe-2S] cluster -> FAD + 2 IscS sulfur acceptor protein + IscU with two bound [2Fe-2S] clusters + 6 H+ in the cytosol. ISC [2Fe-2S] Synthesis II, encoded by EcE24377A_4322 and EcE24377A_2815 and EcE24377A_2814.
- IscU with two bound [2Fe-2S] clusters + 2 H+ + FADH2 -> FAD + IscU with bound [4Fe-4S] cluster in the cytosol. ISC [4Fe-4S] Reduction, encoded by EcE24377A_2814.
- IscU with bound [4Fe-4S] cluster + 4 H+ -> IscU scaffold protein + [4Fe-4S] iron-sulfur cluster in the cytosol. ISC [4Fe-4S] Transfer, encoded by EcE24377A_2813 and EcE24377A_2814.
- Hydrogen peroxide + 2 H+ + 2 [4Fe-4S] iron-sulfur cluster -> 2 [3Fe-4S] damaged iron-sulfur cluster + 2 H2O + 2 Fe3+ in the cytosol. iron-sulfur cluster damage (peroxide, spontaneous), spontaneous (no gene).
- Fe2+ + [3Fe-4S] damaged iron-sulfur cluster -> [4Fe-4S] iron-sulfur cluster in the cytosol. iron-sulfur cluster repair, encoded by EcE24377A_4777.
- 2 Nitric oxide + 2 H+ + 2 [4Fe-4S] iron-sulfur cluster -> 2 [3Fe-4S] damaged iron-sulfur cluster + H2O + 2 Fe3+ + Nitrous oxide in the cytosol. iron-sulfur cluster damage (nitrous oxide, spontaneous), spontaneous (no gene).
- 2 Fe3+ + FADH2 -> FAD + 2 Fe2+ + 2 H+ in the cytosol. Fe(III) reduction, encoded by EcE24377A_4363.
- Fe2+ + Protoporphyrin -> Protoheme + 2 H+ in the cytosol. Ferrochelatase (EC 4.99.1.1), encoded by EcE24377A_0515.
- 2 Fe2+ + 2 IscS with bound sulfur + IscU scaffold protein + FADH2 -> FAD + 2 IscS sulfur acceptor protein + 6 H+ + IscU with bound [2Fe-2S] cluster in the cytosol. ISC [2Fe-2S] Synthesis, encoded by EcE24377A_4322 and EcE24377A_2815 and EcE24377A_2814.
- 4 H+ + IscU with bound [2Fe-2S] cluster -> [2Fe-2S] iron-sulfur cluster + IscU scaffold protein in the cytosol. ISC [2Fe-2S] Transfer, encoded by EcE24377A_2813 and EcE24377A_2814.
- ATP + 2 Fe2+ + H2O + FADH2 + 2 SufSE with bound sulfur + SufBCD scaffold complex -> FAD + 7 H+ + ADP + SufBCD with bound [2Fe-2S] cluster + 2 SufSE sulfur acceptor complex + Phosphate in the cytosol. SUF [2Fe-2S] Synthesis, encoded by EcE24377A_4322 and EcE24377A_1899 and EcE24377A_1898 and EcE24377A_1897 and EcE24377A_1895 and EcE24377A_1896.
- 2 Fe2+ + ATP + H2O + FADH2 + 2 SufSE with bound sulfur + SufBCD with bound [2Fe-2S] cluster -> FAD + 2 SufSE sulfur acceptor complex + ADP + Phosphate + 7 H+ + SufBCD with two bound [2Fe-2S] clusters in the cytosol. SUF [2Fe-2S] Synthesis II, encoded by EcE24377A_4322 and EcE24377A_1899 and EcE24377A_1898 and EcE24377A_1897 and EcE24377A_1895 and EcE24377A_1896.
- 2 H+ + FADH2 + SufBCD with two bound [2Fe-2S] clusters -> FAD + SufBCD with bound [4Fe-4S] cluster in the cytosol. SUF [4Fe-4S] Reduction, encoded by EcE24377A_1899 and EcE24377A_1898 and EcE24377A_1897.
- SufBCD with bound [4Fe-4S] cluster + 4 H+ -> SufBCD scaffold complex + [4Fe-4S] iron-sulfur cluster in the cytosol. SUF [4Fe-4S] Transfer, encoded by EcE24377A_1900 and EcE24377A_1899 and EcE24377A_1898 and EcE24377A_1897.
- 2 S-Adenosyl-L-methionine + octanoate (protein bound) + NAD+ + H+ + [4Fe-4S] iron-sulfur cluster -> 2 Fe2+ + 2 L-Methionine + 2 5'-Deoxyadenosine + NADH + [2Fe-2S] iron-sulfur cluster + lipoate (protein bound) in the cytosol. Lipoate synthase, encoded by EcE24377A_0652.
- H2O + 5'-Deoxyadenosine -> Adenine + 5'-deoxyribose in the cytosol. 5'-deoxyadenosine nuclosidase, encoded by EcE24377A_0164.
- Fe2+ + sirohydrochlorin -> 3 H+ + Siroheme in the cytosol. sirohydrochlorin ferrochelatase (EC 4.99.1.4), encoded by EcE24377A_3838.
- H2O + SufBCD scaffold complex + [2Fe-1S] desulfurated iron-sulfur cluster + SufSE with bound sulfur + ATP -> 5 H+ + SufBCD with bound [2Fe-2S] cluster + SufSE sulfur acceptor complex + ADP + Phosphate in the cytosol. SUF [2Fe-2S] regeneration, encoded by EcE24377A_1899 and EcE24377A_1898 and EcE24377A_1897 and EcE24377A_1895 and EcE24377A_1896.
- SufBCD with bound [2Fe-2S] cluster + 4 H+ -> [2Fe-2S] iron-sulfur cluster + SufBCD scaffold complex in the cytosol. SUF [2Fe-2S] Transfer, encoded by EcE24377A_1900 and EcE24377A_1899 and EcE24377A_1898 and EcE24377A_1897.
- SufSE sulfur acceptor complex + L-Cysteine -> L-Alanine + SufSE with bound sulfur in the cytosol. SUF Cysteine desulfuration, encoded by EcE24377A_1895 and EcE24377A_1896.
- IscS with bound sulfur + MoaD Protein with bound AMP + NADH -> MoaD Protein with thiocarboxylate + IscS sulfur acceptor protein + NAD+ + AMP in the cytosol. MoaD sulfuration (nadh, assumed), encoded by EcE24377A_2815 and EcE24377A_0847.
- 2 MoaD Protein with thiocarboxylate + cyclic pyranopterin monophosphate + Cu2+ -> molybdopterin + 5 H+ + 2 MoaD Protein with carboxylate in the cytosol. molybdopterin synthase, encoded by EcE24377A_0847 and EcE24377A_0848.
- ATP + H+ + MoaD Protein with carboxylate -> Diphosphate + MoaD Protein with bound AMP in the cytosol. molybdopterin synthase sulfurylase, encoded by EcE24377A_0897.
- ATP + molybdopterin + H+ -> Diphosphate + adenylated molybdopterin in the cytosol. molybdopterin adenylyltransferase (EC 2.7.7.75), encoded by EcE24377A_0009.
- molybdenum cofactor + adenylated molybdopterin -> bis-molybdenum cofactor + AMP + Cu2+ in the cytosol. bis-molybdenum cofactor synthase, encoded by EcE24377A_0898.
- GTP + bis-molybdenum cofactor + H+ -> Diphosphate + bis-molybdopterin mono-guanine dinucleotide in the cytosol. bis-molybdopterin guanine dinucleotide synthase (single GDP), encoded by EcE24377A_4374 or (EcE24377A_4374 and EcE24377A_4373).
- GTP + bis-molybdopterin mono-guanine dinucleotide + H+ -> Diphosphate + bis-molybdopterin guanine dinucleotide in the cytosol. bis-molybdopterin guanine dinucleotide synthase, encoded by EcE24377A_4374 or (EcE24377A_4374 and EcE24377A_4373).
- tungsten binding cofactor + adenylated molybdopterin -> tungsten bispterin cofactor + AMP + Cu2+ in the cytosol. tungsten bispterin cofactor synthase, encoded by EcE24377A_0898.
- GTP + H+ + tungsten bispterin cofactor -> Diphosphate + tungsten bispterin cofactor mono-guanine dinucleotide in the cytosol. tungsten bispterin guanine dinucleotide synthase (single GDP), encoded by EcE24377A_4374 or (EcE24377A_4374 and EcE24377A_4373).
- GTP + tungsten bispterin cofactor mono-guanine dinucleotide + H+ -> Diphosphate + tungsten bispterin cofactor guanine dinucleotide in the cytosol. tungsten bispterin guanine dinucleotide synthase, encoded by EcE24377A_4374 or (EcE24377A_4374 and EcE24377A_4373).
- Molybdate + 2 H+ + adenylated molybdopterin -> H2O + molybdenum cofactor + Cu2+ + AMP in the cytosol. molybdenum cofactor synthase, encoded by EcE24377A_0898.
- molybdenum cofactor + H+ + CTP -> Diphosphate + molybdopterin cytosine dinucleotide in the cytosol. molybdopterin cytidine dinucleotide synthase, encoded by EcE24377A_3203.
- molybdenum cofactor + GTP + H+ -> Diphosphate + molybdopterin guanine dinucleotide in the cytosol. molybdopterin guanine dinucleotide synthase, encoded by EcE24377A_4374 or (EcE24377A_4374 and EcE24377A_4373).
- 2 H+ + tungstate + adenylated molybdopterin -> tungsten binding cofactor + H2O + Cu2+ + AMP in the cytosol. tungsten pterin cofactor synthase, encoded by EcE24377A_0898.
- 1-deoxy-D-xylulose 5-phosphate + ATP + L-Cysteine + L-Tyrosine -> Diphosphate + H2O + 4-Methyl-5-(2-phosphoethyl)-thiazole + 4-Hydroxy-benzyl-alcohol + L-Alanine + AMP + CO2 + H+ in the cytosol. thiazole phosphate synthesis, encoded by EcE24377A_2815 and EcE24377A_4534 and (EcE24377A_4531 and EcE24377A_4532) and EcE24377A_0455 and EcE24377A_4533.
- ATP + L-Cysteine + L-Glutamate -> ADP + Phosphate + H+ + gamma-L-Glutamyl-L-cysteine in the cytosol. gamma-glutamylcysteine synthetase (EC 6.3.2.2), encoded by EcE24377A_2971.
- Glycine + ATP + gamma-L-Glutamyl-L-cysteine -> Reduced glutathione + ADP + Phosphate + H+ in the cytosol. glutathione synthetase (EC 6.3.2.3), encoded by EcE24377A_3290.
- Formaldehyde + Reduced glutathione <-> hydroxymethylglutathione in the cytosol. formaldehyde glutathione ligase (spontaneous) (EC 4.4.1.22), spontaneous (no gene).
- NAD+ + hydroxymethylglutathione <-> S-Formylglutathione + H+ + NADH in the cytosol. formaldehyde dehydrogenase (EC 1.1.1, 1.1.1.284), encoded by EcE24377A_0381.
- H2O + S-Formylglutathione -> Reduced glutathione + H+ + Formate in the cytosol. S-Formylglutathione hydralase (EC 3.1.2.12), encoded by EcE24377A_2450 or EcE24377A_0380.
- H+ + NADPH + Oxidized glutathione <-> 2 Reduced glutathione + NADP+ in the cytosol. glutathione oxidoreductase (EC 1.8.1.7), encoded by EcE24377A_3982.
- ATP + tRNA (Glu) + L-Glutamate -> Diphosphate + L-Glutamyl-tRNA(Glu) + AMP in the cytosol. Glutamyl-tRNA synthetase (EC 6.1.1, 6.1.1.17, 6.1.1.24), encoded by EcE24377A_2689.
- H+ + NADPH + L-Glutamyl-tRNA(Glu) -> tRNA (Glu) + L-Glutamate 1-semialdehyde + NADP+ in the cytosol. glutamyl-tRNA reductase (EC 1.2.1.70), encoded by EcE24377A_1358.
- L-Glutamate 1-semialdehyde <-> 5-Amino-4-oxopentanoate in the cytosol. glutamate-1-semialdehyde aminotransferase (EC 5.4.3.8), encoded by EcE24377A_0159.
- 2 5-Amino-4-oxopentanoate -> 2 H2O + H+ + Porphobilinogen in the cytosol. porphobilinogen synthase (EC 4.2.1.24), encoded by EcE24377A_0393.
- H2O + 4 Porphobilinogen -> Hydroxymethylbilane + 4 Ammonium in the cytosol. hydroxymethylbilane synthase (EC 2.5.1.61, 4.3.1.8), encoded by EcE24377A_4320.
- Hydroxymethylbilane -> H2O + Uroporphyrinogen III in the cytosol. uroporphyrinogen-III synthase (EC 4.2.1.75), encoded by EcE24377A_4319.
- 2 S-Adenosyl-L-methionine + Uroporphyrinogen III -> H+ + 2 S-Adenosyl-L-homocysteine + dihydrosirohydrochlorin in the cytosol. uroporphyrinogen methyltransferase (EC 2.1.1.107), encoded by EcE24377A_4318 or EcE24377A_3838.
- NAD+ + dihydrosirohydrochlorin -> H+ + sirohydrochlorin + NADH in the cytosol. sirohydrochlorin dehydrogenase (NAD) (EC 1.3.1.76), encoded by EcE24377A_3838.
- Co2+ + dihydrosirohydrochlorin -> 2 H+ + Cobalt-precorrin-2 in the cytosol. Sirohydrochlorin cobaltochelatase (EC 4.99.1.3), encoded by EcE24377A_3838.
- Uroporphyrinogen III + 4 H+ -> Coproporphyrinogen III + 4 CO2 in the cytosol. uroporphyrinogen decarboxylase (uroporphyrinogen III) (EC 4.1.1.37), encoded by EcE24377A_4540.